Biosynthesis of secondary metabolites - Hydrogenimonas sp. MAG (part 1 of 2)
KEGG pathway hyo01110
Organism: Hydrogenimonas sp. MAG (Prokaryotes > Bacteria > Campylobacterota > Hydrogenimonas)
Derived from the reference map by orthology, which does not show that the pathway is active here.
Class: Pathway map

Valine/isoleucine biosynthesis, pyruvate => valine / 2-oxobutanoate => isoleucine (module M00019, complete in this genome):
1) Pyruvate <=> (S)-2-Acetolactate. (S)-2-Acetolactate + CO2 <=> 2 Pyruvate (R00226, EC 2.2.1.6). Catalysed by acetolactate synthase I/II/III large subunit: NNO_0807; acetolactate synthase I/III small subunit: NNO_0808.
2) (S)-2-Acetolactate <=> 3-Hydroxy-3-methyl-2-oxobutanoic acid (R05071, EC 1.1.1.86). Catalysed by ketol-acid reductoisomerase: NNO_0722.
3) 3-Hydroxy-3-methyl-2-oxobutanoic acid <=> (R)-2,3-Dihydroxy-3-methylbutanoate. (R)-2,3-Dihydroxy-3-methylbutanoate + NADP+ <=> 3-Hydroxy-3-methyl-2-oxobutanoic acid + NADPH + H+ (R04440, EC 1.1.1.86). Catalysed by ketol-acid reductoisomerase: NNO_0722.
  Alternative to steps 2-3: (S)-2-Acetolactate => (R)-2,3-Dihydroxy-3-methylbutanoate. (R)-2,3-Dihydroxy-3-methylbutanoate + NADP+ <=> (S)-2-Acetolactate + NADPH + H+ (R04439, EC 1.1.1.86). Catalysed by ketol-acid reductoisomerase: NNO_0722.
4) (R)-2,3-Dihydroxy-3-methylbutanoate <=> 3-Methyl-2-oxobutanoic acid. (R)-2,3-Dihydroxy-3-methylbutanoate <=> 3-Methyl-2-oxobutanoic acid + H2O (R04441, EC 4.2.1.9). Catalysed by dihydroxy-acid dehydratase: NNO_2086.
5) 3-Methyl-2-oxobutanoic acid <=> L-Valine. L-Valine + 2-Oxoglutarate <=> 3-Methyl-2-oxobutanoic acid + L-Glutamate (R01214, EC 2.6.1.42). Catalysed by branched-chain amino acid aminotransferase: NNO_0244.
6) New starting compound: 2-Oxobutanoate <=> (S)-2-Aceto-2-hydroxybutanoate. Pyruvate + 2-Oxobutanoate <=> (S)-2-Aceto-2-hydroxybutanoate + CO2 (R08648, EC 2.2.1.6). Catalysed by acetolactate synthase I/II/III large subunit: NNO_0807; acetolactate synthase I/III small subunit: NNO_0808.
7) (S)-2-Aceto-2-hydroxybutanoate <=> (R)-3-Hydroxy-3-methyl-2-oxopentanoate (R05069, EC 1.1.1.86). Catalysed by ketol-acid reductoisomerase: NNO_0722.
8) (R)-3-Hydroxy-3-methyl-2-oxopentanoate <=> (R)-2,3-Dihydroxy-3-methylpentanoate. (R)-2,3-Dihydroxy-3-methylpentanoate + NADP+ <=> (R)-3-Hydroxy-3-methyl-2-oxopentanoate + NADPH + H+ (R05068, EC 1.1.1.86). Catalysed by ketol-acid reductoisomerase: NNO_0722.
9) (R)-2,3-Dihydroxy-3-methylpentanoate <=> (S)-3-Methyl-2-oxopentanoic acid. (R)-2,3-Dihydroxy-3-methylpentanoate <=> (S)-3-Methyl-2-oxopentanoic acid + H2O (R05070, EC 4.2.1.9). Catalysed by dihydroxy-acid dehydratase: NNO_2086.
10) (S)-3-Methyl-2-oxopentanoic acid <=> L-Isoleucine. L-Isoleucine + 2-Oxoglutarate <=> (S)-3-Methyl-2-oxopentanoic acid + L-Glutamate (R02199, EC 2.6.1.42). Catalysed by branched-chain amino acid aminotransferase: NNO_0244.

Histidine biosynthesis, PRPP => histidine (module M00026, complete in this genome):
1) 5-Phospho-alpha-D-ribose 1-diphosphate <=> 1-(5-Phospho-D-ribosyl)-ATP. 1-(5-Phospho-D-ribosyl)-ATP + Diphosphate <=> ATP + 5-Phospho-alpha-D-ribose 1-diphosphate (R01071, EC 2.4.2.17). Catalysed by ATP phosphoribosyltransferase: NNO_0711.
2) 1-(5-Phospho-D-ribosyl)-ATP <=> Phosphoribosyl-AMP. 1-(5-Phospho-D-ribosyl)-ATP + H2O <=> Phosphoribosyl-AMP + Diphosphate (R04035, EC 3.6.1.31). Catalysed by phosphoribosyl-AMP cyclohydrolase / phosphoribosyl-ATP pyrophosphohydrolase: NNO_0242.
3) Phosphoribosyl-AMP <=> 5-(5-Phospho-D-ribosylaminoformimino)-1-(5-phosphoribosyl)-imidazole-4-carboxamide. Phosphoribosyl-AMP + H2O <=> 5-(5-Phospho-D-ribosylaminoformimino)-1-(5-phosphoribosyl)-imidazole-4-carboxamide (R04037, EC 3.5.4.19). Catalysed by phosphoribosyl-AMP cyclohydrolase / phosphoribosyl-ATP pyrophosphohydrolase: NNO_0242.
4) 5-(5-Phospho-D-ribosylaminoformimino)-1-(5-phosphoribosyl)-imidazole-4-carboxamide <=> N-(5'-Phospho-D-1'-ribulosylformimino)-5-amino-1-(5''-phospho-D-ribosyl)-4-imidazolecarboxamide (R04640, EC 5.3.1.16). Catalysed by phosphoribosylformimino-5-aminoimidazole carboxamide ribotide isomerase: NNO_0384.
5) N-(5'-Phospho-D-1'-ribulosylformimino)-5-amino-1-(5''-phospho-D-ribosyl)-4-imidazolecarboxamide <=> D-erythro-1-(Imidazol-4-yl)glycerol 3-phosphate. N-(5'-Phospho-D-1'-ribulosylformimino)-5-amino-1-(5''-phospho-D-ribosyl)-4-imidazolecarboxamide + L-Glutamine <=> D-erythro-1-(Imidazol-4-yl)glycerol 3-phosphate + 1-(5'-Phosphoribosyl)-5-amino-4-imidazolecarboxamide + L-Glutamate (R04558, EC 4.3.2.10). Catalysed by imidazole glycerol-phosphate synthase subunit HisF: NNO_2131; imidazole glycerol-phosphate synthase subunit HisH: NNO_0383.
6) D-erythro-1-(Imidazol-4-yl)glycerol 3-phosphate <=> 3-(Imidazol-4-yl)-2-oxopropyl phosphate. D-erythro-1-(Imidazol-4-yl)glycerol 3-phosphate <=> 3-(Imidazol-4-yl)-2-oxopropyl phosphate + H2O (R03457, EC 4.2.1.19). Catalysed by imidazoleglycerol-phosphate dehydratase: NNO_1349.
7) 3-(Imidazol-4-yl)-2-oxopropyl phosphate <=> L-Histidinol phosphate. L-Histidinol phosphate + 2-Oxoglutarate <=> 3-(Imidazol-4-yl)-2-oxopropyl phosphate + L-Glutamate (R03243, EC 2.6.1.9). Catalysed by histidinol-phosphate aminotransferase: NNO_1779.
8) L-Histidinol phosphate <=> L-Histidinol. L-Histidinol phosphate + H2O <=> L-Histidinol + Orthophosphate (R03013, EC 3.1.3.15). Catalysed by histidinol-phosphatase (PHP family): NNO_1898.
9) L-Histidinol <=> L-Histidinal. L-Histidinol + NAD+ <=> L-Histidinal + NADH + H+ (R03012, EC 1.1.1.23). Catalysed by histidinol dehydrogenase: NNO_1498.
10) L-Histidinal <=> L-Histidine. L-Histidinal + H2O + NAD+ <=> L-Histidine + NADH + H+ (R01163, EC 1.1.1.23). Catalysed by histidinol dehydrogenase: NNO_1498.

Riboflavin biosynthesis, plants and bacteria, GTP => riboflavin/FMN/FAD (module M00125, complete in this genome):
1) GTP <=> 2,5-Diamino-6-(5-phospho-D-ribosylamino)pyrimidin-4(3H)-one. GTP + 4 H2O <=> Formate + 2,5-Diamino-6-(5-phospho-D-ribosylamino)pyrimidin-4(3H)-one + 2 Orthophosphate (R00425, EC 3.5.4.25). Catalysed by GTP cyclohydrolase II: NNO_0354; 3,4-dihydroxy 2-butanone 4-phosphate synthase / GTP cyclohydrolase II: NNO_1123.
2) 2,5-Diamino-6-(5-phospho-D-ribosylamino)pyrimidin-4(3H)-one <=> 5-Amino-6-(5'-phosphoribosylamino)uracil. 2,5-Diamino-6-(5-phospho-D-ribosylamino)pyrimidin-4(3H)-one + H2O <=> 5-Amino-6-(5'-phosphoribosylamino)uracil + Ammonia (R03459, EC 3.5.4.26). Catalysed by diaminohydroxyphosphoribosylaminopyrimidine deaminase / 5-amino-6-(5-phosphoribosylamino)uracil reductase: NNO_1738.
3) 5-Amino-6-(5'-phosphoribosylamino)uracil <=> 5-Amino-6-(5'-phospho-D-ribitylamino)uracil. 5-Amino-6-(5'-phospho-D-ribitylamino)uracil + NADP+ <=> 5-Amino-6-(5'-phosphoribosylamino)uracil + NADPH + H+ (R03458, EC 1.1.1.193). Catalysed by diaminohydroxyphosphoribosylaminopyrimidine deaminase / 5-amino-6-(5-phosphoribosylamino)uracil reductase: NNO_1738.
4) 5-Amino-6-(5'-phospho-D-ribitylamino)uracil <=> 5-Amino-6-(1-D-ribitylamino)uracil. 5-Amino-6-(5'-phospho-D-ribitylamino)uracil + H2O <=> 5-Amino-6-(1-D-ribitylamino)uracil + Orthophosphate (R07280, EC 3.1.3.104). Catalysed by 5-amino-6-(5-phospho-D-ribitylamino)uracil phosphatase: NNO_1360.
5) New starting compound: D-Ribulose 5-phosphate <=> L-3,4-Dihydroxybutan-2-one 4-phosphate. D-Ribulose 5-phosphate <=> L-3,4-Dihydroxybutan-2-one 4-phosphate + Formate (R07281, EC 4.1.99.12). Catalysed by 3,4-dihydroxy 2-butanone 4-phosphate synthase / GTP cyclohydrolase II: NNO_1123.
6) 5-Amino-6-(1-D-ribitylamino)uracil + L-3,4-Dihydroxybutan-2-one 4-phosphate <=> 6,7-Dimethyl-8-(D-ribityl)lumazine. 5-Amino-6-(1-D-ribitylamino)uracil + L-3,4-Dihydroxybutan-2-one 4-phosphate <=> 6,7-Dimethyl-8-(D-ribityl)lumazine + 2 H2O + Orthophosphate (R04457, EC 2.5.1.78). Catalysed by 6,7-dimethyl-8-ribityllumazine synthase: NNO_0405.
7) 6,7-Dimethyl-8-(D-ribityl)lumazine <=> Riboflavin. 2 6,7-Dimethyl-8-(D-ribityl)lumazine <=> Riboflavin + 5-Amino-6-(1-D-ribitylamino)uracil (R00066, EC 2.5.1.9). Catalysed by riboflavin synthase: NNO_0192.
8) Riboflavin <=> FMN. ATP + Riboflavin <=> ADP + FMN (R00549, EC 2.7.1.26). Catalysed by riboflavin kinase / FMN adenylyltransferase: NNO_0754.
9) FMN <=> FAD. ATP + FMN <=> Diphosphate + FAD (R00161, EC 2.7.7.2). Catalysed by riboflavin kinase / FMN adenylyltransferase: NNO_0754.

Shikimate pathway, phosphoenolpyruvate + erythrose-4P => chorismate (module M00022, complete in this genome):
1) Phosphoenolpyruvate + D-Erythrose 4-phosphate <=> 2-Dehydro-3-deoxy-D-arabino-heptonate 7-phosphate. Phosphoenolpyruvate + D-Erythrose 4-phosphate + H2O <=> 2-Dehydro-3-deoxy-D-arabino-heptonate 7-phosphate + Orthophosphate (R01826, EC 2.5.1.54). Catalysed by 3-deoxy-7-phosphoheptulonate synthase: NNO_0703.
2) 2-Dehydro-3-deoxy-D-arabino-heptonate 7-phosphate <=> 3-Dehydroquinate. 2-Dehydro-3-deoxy-D-arabino-heptonate 7-phosphate <=> 3-Dehydroquinate + Orthophosphate (R03083, EC 4.2.3.4). Catalysed by 3-dehydroquinate synthase: NNO_0968.
3) 3-Dehydroquinate <=> 3-Dehydroshikimate. 3-Dehydroquinate <=> 3-Dehydroshikimate + H2O (R03084, EC 4.2.1.10). Catalysed by 3-dehydroquinate dehydratase II: NNO_1731.
4) 3-Dehydroshikimate <=> Shikimate. Shikimate + NADP+ <=> 3-Dehydroshikimate + NADPH + H+ (R02413, EC 1.1.1.25). Catalysed by shikimate dehydrogenase: NNO_0694.
5) Shikimate <=> Shikimate 3-phosphate. ATP + Shikimate <=> ADP + Shikimate 3-phosphate (R02412, EC 2.7.1.71). Catalysed by shikimate kinase: NNO_0124, NNO_1425.
6) Shikimate 3-phosphate <=> 5-O-(1-Carboxyvinyl)-3-phosphoshikimate. Phosphoenolpyruvate + Shikimate 3-phosphate <=> Orthophosphate + 5-O-(1-Carboxyvinyl)-3-phosphoshikimate (R03460, EC 2.5.1.19). Catalysed by 3-phosphoshikimate 1-carboxyvinyltransferase: NNO_1437.
7) 5-O-(1-Carboxyvinyl)-3-phosphoshikimate <=> Chorismate. 5-O-(1-Carboxyvinyl)-3-phosphoshikimate <=> Chorismate + Orthophosphate (R01714, EC 4.2.3.5). Catalysed by chorismate synthase: NNO_0011.

Tryptophan biosynthesis, chorismate => tryptophan (module M00023, complete in this genome):
1) Chorismate <=> Anthranilate. Chorismate + Ammonia <=> Anthranilate + Pyruvate + H2O (R00985, EC 4.1.3.27). Catalysed by anthranilate synthase component I: NNO_0695; anthranilate synthase component II: NNO_1446. Alternatively: Chorismate + L-Glutamine <=> Anthranilate + Pyruvate + L-Glutamate (R00986, EC 4.1.3.27). Catalysed by anthranilate synthase component I: NNO_0695; anthranilate synthase component II: NNO_1446.
2) Anthranilate <=> N-(5-Phospho-D-ribosyl)anthranilate. N-(5-Phospho-D-ribosyl)anthranilate + Diphosphate <=> Anthranilate + 5-Phospho-alpha-D-ribose 1-diphosphate (R01073, EC 2.4.2.18). Catalysed by anthranilate phosphoribosyltransferase: NNO_0921.
3) N-(5-Phospho-D-ribosyl)anthranilate <=> 1-(2-Carboxyphenylamino)-1-deoxy-D-ribulose 5-phosphate (R03509, EC 5.3.1.24). Catalysed by phosphoribosylanthranilate isomerase: NNO_0297.
4) 1-(2-Carboxyphenylamino)-1-deoxy-D-ribulose 5-phosphate <=> Indoleglycerol phosphate. 1-(2-Carboxyphenylamino)-1-deoxy-D-ribulose 5-phosphate <=> Indoleglycerol phosphate + CO2 + H2O (R03508, EC 4.1.1.48). Catalysed by indole-3-glycerol phosphate synthase: NNO_1010.
5) Indoleglycerol phosphate <=> L-Tryptophan. L-Serine + Indoleglycerol phosphate <=> L-Tryptophan + D-Glyceraldehyde 3-phosphate + H2O (R02722, EC 4.2.1.20). Catalysed by tryptophan synthase alpha chain: NNO_0377; tryptophan synthase beta chain: NNO_1299.

Threonine biosynthesis, aspartate => homoserine => threonine (module M00018, complete in this genome):
1) L-Aspartate <=> 4-Phospho-L-aspartate. ATP + L-Aspartate <=> ADP + 4-Phospho-L-aspartate (R00480, EC 2.7.2.4). Catalysed by aspartate kinase: NNO_0747.
2) 4-Phospho-L-aspartate <=> L-Aspartate 4-semialdehyde. L-Aspartate 4-semialdehyde + Orthophosphate + NADP+ <=> 4-Phospho-L-aspartate + NADPH + H+ (R02291, EC 1.2.1.11). Catalysed by aspartate-semialdehyde dehydrogenase: NNO_1666.
3) L-Aspartate 4-semialdehyde <=> L-Homoserine. L-Homoserine + NAD+ <=> L-Aspartate 4-semialdehyde + NADH + H+ (R01773, EC 1.1.1.3). Catalysed by homoserine dehydrogenase: NNO_0230. Alternatively: L-Homoserine + NADP+ <=> L-Aspartate 4-semialdehyde + NADPH + H+ (R01775, EC 1.1.1.3). Catalysed by homoserine dehydrogenase: NNO_0230.
4) L-Homoserine <=> O-Phospho-L-homoserine. ATP + L-Homoserine <=> ADP + O-Phospho-L-homoserine (R01771, EC 2.7.1.39). Catalysed by homoserine kinase: NNO_1743.
5) O-Phospho-L-homoserine <=> L-Threonine. O-Phospho-L-homoserine + H2O <=> L-Threonine + Orthophosphate (R01466, EC 4.2.3.1). Catalysed by threonine synthase: NNO_0884.

Pantothenate biosynthesis, valine/L-aspartate => pantothenate (module M00119, complete in this genome):
1) L-Valine <=> 3-Methyl-2-oxobutanoic acid. Reaction R01214 (NNO_0244), as in step 5 of module M00019.
2) 3-Methyl-2-oxobutanoic acid <=> 2-Dehydropantoate. 5,10-Methylenetetrahydrofolate + 3-Methyl-2-oxobutanoic acid + H2O <=> Tetrahydrofolate + 2-Dehydropantoate (R01226, EC 2.1.2.11). Catalysed by 3-methyl-2-oxobutanoate hydroxymethyltransferase: NNO_0375.
3) 2-Dehydropantoate <=> (R)-Pantoate. (R)-Pantoate + NADP+ <=> 2-Dehydropantoate + NADPH + H+ (R02472, EC 1.1.1.169). Catalysed by 2-dehydropantoate 2-reductase: NNO_1699.
4) New starting compound: L-Aspartate <=> beta-Alanine. L-Aspartate <=> beta-Alanine + CO2 (R00489, EC 4.1.1.11). Catalysed by aspartate 1-decarboxylase: NNO_2007.
5) (R)-Pantoate + beta-Alanine <=> Pantothenate. ATP + (R)-Pantoate + beta-Alanine <=> AMP + Diphosphate + Pantothenate (R02473, EC 6.3.2.1). Catalysed by pantoate--beta-alanine ligase: NNO_1935.

Leucine biosynthesis, 2-oxoisovalerate => 2-oxoisocaproate (module M00432, complete in this genome):
1) 3-Methyl-2-oxobutanoic acid + Acetyl-CoA <=> alpha-Isopropylmalate. alpha-Isopropylmalate + CoA <=> Acetyl-CoA + 3-Methyl-2-oxobutanoic acid + H2O (R01213, EC 2.3.3.13). Catalysed by 2-isopropylmalate synthase: NNO_0390.
2) alpha-Isopropylmalate <=> (2R,3S)-3-Isopropylmalate. alpha-Isopropylmalate <=> 2-Isopropylmaleate + H2O (R03968, EC 4.2.1.33). Catalysed by 3-isopropylmalate/(R)-2-methylmalate dehydratase large subunit: NNO_0106; 3-isopropylmalate/(R)-2-methylmalate dehydratase small subunit: NNO_1280. Then: (2R,3S)-3-Isopropylmalate <=> 2-Isopropylmaleate + H2O (R04001, EC 4.2.1.33). Catalysed by 3-isopropylmalate/(R)-2-methylmalate dehydratase large subunit: NNO_0106; 3-isopropylmalate/(R)-2-methylmalate dehydratase small subunit: NNO_1280.
3) (2R,3S)-3-Isopropylmalate => 4-Methyl-2-oxopentanoate. (2R,3S)-3-Isopropylmalate + NAD+ <=> (2S)-2-Isopropyl-3-oxosuccinate + NADH + H+ (R04426, EC 1.1.1.85). Catalysed by 3-isopropylmalate dehydrogenase: NNO_1279. Then: 4-Methyl-2-oxopentanoate + CO2 <=> (2S)-2-Isopropyl-3-oxosuccinate (R01652). Non-enzymatic.

Cysteine biosynthesis, serine => cysteine (module M00021, complete in this genome):
1) L-Serine <=> O-Acetyl-L-serine. L-Serine + Acetyl-CoA <=> O-Acetyl-L-serine + CoA (R00586, EC 2.3.1.30). Catalysed by serine O-acetyltransferase: NNO_0818.
2) O-Acetyl-L-serine + Hydrogen sulfide <=> L-Cysteine. O-Acetyl-L-serine + Hydrogen sulfide <=> L-Cysteine + Acetate (R00897, EC 2.5.1.47). Catalysed by cysteine synthase: NNO_1389, NNO_1861.

Heme biosynthesis, plants and bacteria, glutamate => heme (module M00121, partly present):
1) L-Glutamate <=> L-Glutamyl-tRNA(Glu). tRNA(Glu) + L-Glutamate + ATP <=> L-Glutamyl-tRNA(Glu) + Diphosphate + AMP (R05578, EC 6.1.1.17). Catalysed by glutamyl-tRNA synthetase: NNO_0142, NNO_1328.
2) L-Glutamyl-tRNA(Glu) <=> (S)-4-Amino-5-oxopentanoate. L-Glutamyl-tRNA(Glu) + NADPH + H+ <=> (S)-4-Amino-5-oxopentanoate + tRNA(Glu) + NADP+ (R04109, EC 1.2.1.70). Catalysed by glutamyl-tRNA reductase: NNO_0910.
3) (S)-4-Amino-5-oxopentanoate <=> 5-Aminolevulinate. 5-Aminolevulinate <=> (S)-4-Amino-5-oxopentanoate (R02272, EC 5.4.3.8). Catalysed by glutamate-1-semialdehyde 2,1-aminomutase: NNO_1287.
4) 5-Aminolevulinate <=> Porphobilinogen. 2 5-Aminolevulinate <=> Porphobilinogen + 2 H2O (R00036, EC 4.2.1.24). Catalysed by porphobilinogen synthase: NNO_0355.
5) Porphobilinogen <=> Hydroxymethylbilane. 4 Porphobilinogen + H2O <=> Hydroxymethylbilane + 4 Ammonia (R00084, EC 2.5.1.61). Catalysed by hydroxymethylbilane synthase: NNO_0914.
6) Hydroxymethylbilane <=> Uroporphyrinogen III. Hydroxymethylbilane <=> Uroporphyrinogen III + H2O (R03165, EC 4.2.1.75). Catalysed by uroporphyrinogen-III synthase: NNO_0431.
7) Uroporphyrinogen III <=> Coproporphyrinogen III. Uroporphyrinogen III <=> Coproporphyrinogen III + 4 CO2 (R03197, EC 4.1.1.37). Catalysed by uroporphyrinogen decarboxylase: NNO_1668.
8) Coproporphyrinogen III <=> Protoporphyrinogen IX. Coproporphyrinogen III + 2 S-Adenosyl-L-methionine <=> Protoporphyrinogen IX + 2 CO2 + 2 L-Methionine + 2 5'-Deoxyadenosine (R06895, EC 1.3.98.3). Catalysed by oxygen-independent coproporphyrinogen III oxidase: NNO_0368.
9) Protoporphyrinogen IX => Protoporphyrin. Reaction R03222 or R09489 or R12605. No gene is listed for this step.
10) Protoporphyrin <=> Heme. Protoporphyrin + Fe2+ <=> Heme + 2 H+ (R00310, EC 4.98.1.1). Catalysed by protoporphyrin/coproporphyrin ferrochelatase: NNO_1021.

C5 isoprenoid biosynthesis, non-mevalonate pathway (module M00096, partly present):
1) D-Glyceraldehyde 3-phosphate + Pyruvate <=> 1-Deoxy-D-xylulose 5-phosphate. Pyruvate + D-Glyceraldehyde 3-phosphate <=> 1-Deoxy-D-xylulose 5-phosphate + CO2 (R05636, EC 2.2.1.7). Catalysed by 1-deoxy-D-xylulose-5-phosphate synthase: NNO_1775.
2) 1-Deoxy-D-xylulose 5-phosphate <=> 2-C-Methyl-D-erythritol 4-phosphate. 2-C-Methyl-D-erythritol 4-phosphate + NADP+ <=> 1-Deoxy-D-xylulose 5-phosphate + NADPH + H+ (R05688, EC 1.1.1.267). Catalysed by 1-deoxy-D-xylulose-5-phosphate reductoisomerase: NNO_0111.
3) 2-C-Methyl-D-erythritol 4-phosphate <=> 4-(Cytidine 5'-diphospho)-2-C-methyl-D-erythritol. 2-C-Methyl-D-erythritol 4-phosphate + CTP <=> 4-(Cytidine 5'-diphospho)-2-C-methyl-D-erythritol + Diphosphate (R05633, EC 2.7.7.60). Catalysed by 2-C-methyl-D-erythritol 4-phosphate cytidylyltransferase / 2-C-methyl-D-erythritol 2,4-cyclodiphosphate synthase: NNO_1452.
4) 4-(Cytidine 5'-diphospho)-2-C-methyl-D-erythritol <=> 2-Phospho-4-(cytidine 5'-diphospho)-2-C-methyl-D-erythritol. 4-(Cytidine 5'-diphospho)-2-C-methyl-D-erythritol + ATP <=> 2-Phospho-4-(cytidine 5'-diphospho)-2-C-methyl-D-erythritol + ADP (R05634, EC 2.7.1.148). Catalysed by 4-diphosphocytidyl-2-C-methyl-D-erythritol kinase: NNO_1868.
5) 2-Phospho-4-(cytidine 5'-diphospho)-2-C-methyl-D-erythritol <=> 2-C-Methyl-D-erythritol 2,4-cyclodiphosphate. 2-Phospho-4-(cytidine 5'-diphospho)-2-C-methyl-D-erythritol <=> 2-C-Methyl-D-erythritol 2,4-cyclodiphosphate + CMP (R05637, EC 4.6.1.12). Catalysed by 2-C-methyl-D-erythritol 4-phosphate cytidylyltransferase / 2-C-methyl-D-erythritol 2,4-cyclodiphosphate synthase: NNO_1452.
6) 2-C-Methyl-D-erythritol 2,4-cyclodiphosphate <=> 1-Hydroxy-2-methyl-2-butenyl 4-diphosphate. 2-C-Methyl-D-erythritol 2,4-cyclodiphosphate + 2 Reduced ferredoxin <=> 1-Hydroxy-2-methyl-2-butenyl 4-diphosphate + H2O + 2 Oxidized ferredoxin (R08689, EC 1.17.7.1). Catalysed by (E)-4-hydroxy-3-methylbut-2-enyl-diphosphate synthase: NNO_0308. Alternatively: 1-Hydroxy-2-methyl-2-butenyl 4-diphosphate + H2O + Oxidized flavodoxin <=> 2-C-Methyl-D-erythritol 2,4-cyclodiphosphate + Reduced flavodoxin (R10859, EC 1.17.7.3). Catalysed by (E)-4-hydroxy-3-methylbut-2-enyl-diphosphate synthase: NNO_0308.
7) 1-Hydroxy-2-methyl-2-butenyl 4-diphosphate <=> Isopentenyl diphosphate. 1-Hydroxy-2-methyl-2-butenyl 4-diphosphate + 2 Reduced ferredoxin + 2 H+ <=> Isopentenyl diphosphate + 2 Oxidized ferredoxin + H2O (R05884, EC 1.17.7.4). Catalysed by 4-hydroxy-3-methylbut-2-en-1-yl diphosphate reductase: NNO_1436.
8) Isopentenyl diphosphate <=> Dimethylallyl diphosphate. Reaction R01123. No gene is listed for this step.

Lysine biosynthesis, DAP aminotransferase pathway, aspartate => lysine (module M00527, partly present):
1) L-Aspartate <=> 4-Phospho-L-aspartate. Reaction R00480 (NNO_0747), as in step 1 of module M00018.
2) 4-Phospho-L-aspartate <=> L-Aspartate 4-semialdehyde. Reaction R02291 (NNO_1666), as in step 2 of module M00018.
3) L-Aspartate 4-semialdehyde <=> (2S,4S)-4-Hydroxy-2,3,4,5-tetrahydrodipicolinate. L-Aspartate 4-semialdehyde + Pyruvate <=> (2S,4S)-4-Hydroxy-2,3,4,5-tetrahydrodipicolinate + H2O (R10147, EC 4.3.3.7). Catalysed by 4-hydroxy-tetrahydrodipicolinate synthase: NNO_1098.
4) (2S,4S)-4-Hydroxy-2,3,4,5-tetrahydrodipicolinate <=> 2,3,4,5-Tetrahydrodipicolinate. 2,3,4,5-Tetrahydrodipicolinate + NAD+ + H2O <=> (2S,4S)-4-Hydroxy-2,3,4,5-tetrahydrodipicolinate + NADH + H+ (R04198, EC 1.17.1.8). Catalysed by 4-hydroxy-tetrahydrodipicolinate reductase: NNO_0237. Alternatively: 2,3,4,5-Tetrahydrodipicolinate + NADP+ + H2O <=> (2S,4S)-4-Hydroxy-2,3,4,5-tetrahydrodipicolinate + NADPH + H+ (R04199, EC 1.17.1.8). Catalysed by 4-hydroxy-tetrahydrodipicolinate reductase: NNO_0237.
5) 2,3,4,5-Tetrahydrodipicolinate <=> LL-2,6-Diaminoheptanedioate. Reaction R07613. No gene is listed for this step.
6) LL-2,6-Diaminoheptanedioate <=> meso-2,6-Diaminoheptanedioate (R02735, EC 5.1.1.7). Catalysed by diaminopimelate epimerase: NNO_2110.
7) meso-2,6-Diaminoheptanedioate <=> L-Lysine. meso-2,6-Diaminoheptanedioate <=> L-Lysine + CO2 (R00451, EC 4.1.1.20). Catalysed by diaminopimelate decarboxylase: NNO_1782.

Siroheme biosynthesis, glutamyl-tRNA => siroheme (module M00846, partly present):
1) L-Glutamyl-tRNA(Glu) <=> (S)-4-Amino-5-oxopentanoate. Reaction R04109 (NNO_0910), as in step 2 of module M00121.
2) (S)-4-Amino-5-oxopentanoate <=> 5-Aminolevulinate. Reaction R02272 (NNO_1287), as in step 3 of module M00121.
3) 5-Aminolevulinate <=> Porphobilinogen. Reaction R00036 (NNO_0355), as in step 4 of module M00121.
4) Porphobilinogen <=> Hydroxymethylbilane. Reaction R00084 (NNO_0914), as in step 5 of module M00121.
5) Hydroxymethylbilane <=> Uroporphyrinogen III. Reaction R03165 (NNO_0431), as in step 6 of module M00121.
6) Uroporphyrinogen III <=> Precorrin 2. 2 S-Adenosyl-L-methionine + Uroporphyrinogen III <=> 2 S-Adenosyl-L-homocysteine + Precorrin 2 (R03194, EC 2.1.1.107). Catalysed by uroporphyrin-III C-methyltransferase: NNO_0546.
7) Precorrin 2 <=> Sirohydrochlorin. Precorrin 2 + NAD+ <=> Sirohydrochlorin + NADH + H+ (R03947, EC 1.3.1.76). Catalysed by precorrin-2 dehydrogenase: NNO_0553.
8) Sirohydrochlorin <=> Siroheme. Reaction R02864. No gene is listed for this step.

Ornithine-ammonia cycle (module M00978, partly present):
1) Ammonia <=> L-Glutamine. ATP + L-Glutamate + Ammonia <=> ADP + Orthophosphate + L-Glutamine (R00253, EC 6.3.1.2). Catalysed by glutamine synthetase: NNO_1899.
2) L-Glutamine <=> Carbamoyl phosphate. 2 ATP + L-Glutamine + HCO3- + H2O <=> 2 ADP + Orthophosphate + L-Glutamate + Carbamoyl phosphate (R00575, EC 6.3.5.5). Catalysed by carbamoyl-phosphate synthase large subunit: NNO_1550; carbamoyl-phosphate synthase small subunit: NNO_0161.
3) Carbamoyl phosphate <=> L-Citrulline. Carbamoyl phosphate + L-Ornithine <=> Orthophosphate + L-Citrulline (R01398, EC 2.1.3.3). Catalysed by ornithine carbamoyltransferase: NNO_0356.
4) L-Citrulline <=> N-(L-Arginino)succinate. ATP + L-Citrulline + L-Aspartate <=> AMP + Diphosphate + N-(L-Arginino)succinate (R01954, EC 6.3.4.5). Catalysed by argininosuccinate synthase: NNO_0993.
5) N-(L-Arginino)succinate <=> L-Arginine. N-(L-Arginino)succinate <=> Fumarate + L-Arginine (R01086, EC 4.3.2.1). Catalysed by argininosuccinate lyase: NNO_1441.
6) L-Arginine <=> CO2 + Ammonia. Reaction R13308. No gene is listed for this step.

Glyoxylate cycle (module M00012, partly present):
1) Acetyl-CoA + Oxaloacetate <=> Citrate. Citrate + CoA <=> Acetyl-CoA + H2O + Oxaloacetate (R00351, EC 2.3.3.1). Catalysed by citrate synthase: NNO_1376.
2) Citrate <=> cis-Aconitate. Citrate <=> cis-Aconitate + H2O (R01325, EC 4.2.1.3). Catalysed by aconitate hydratase 2 / 2-methylisocitrate dehydratase: NNO_0836.
3) cis-Aconitate <=> Isocitrate. Isocitrate <=> cis-Aconitate + H2O (R01900, EC 4.2.1.3). Catalysed by aconitate hydratase 2 / 2-methylisocitrate dehydratase: NNO_0836.
4) Isocitrate <=> Glyoxylate. Reaction R00479. No gene is listed for this step.
5) Acetyl-CoA + Glyoxylate => (S)-Malate. Reaction R00472 or R00473 then R10612. No gene is listed for this step.
6) (S)-Malate <=> Oxaloacetate. (S)-Malate + NAD+ <=> Oxaloacetate + NADH + H+ (R00342, EC 1.1.1.37). Catalysed by malate dehydrogenase: NNO_0844.

C10-C20 isoprenoid biosynthesis, bacteria (module M00364, partly present):
1) Dimethylallyl diphosphate + Isopentenyl diphosphate <=> Geranyl diphosphate. Dimethylallyl diphosphate + Isopentenyl diphosphate <=> Diphosphate + Geranyl diphosphate (R01658, EC 2.5.1.1). Catalysed by farnesyl diphosphate synthase: NNO_2004.
2) Geranyl diphosphate + Isopentenyl diphosphate <=> trans,trans-Farnesyl diphosphate. Geranyl diphosphate + Isopentenyl diphosphate <=> Diphosphate + trans,trans-Farnesyl diphosphate (R02003, EC 2.5.1.10). Catalysed by farnesyl diphosphate synthase: NNO_2004.
3) trans,trans-Farnesyl diphosphate + Isopentenyl diphosphate <=> Geranylgeranyl diphosphate. Reaction R02061. No gene is listed for this step.

dTDP-L-Rha biosynthesis, Glc-1P => dTDP-L-Rha (module M00793, partly present):
1) D-Glucose 1-phosphate <=> dTDP-glucose. dTTP + D-Glucose 1-phosphate <=> Diphosphate + dTDP-glucose (R02328, EC 2.7.7.24). Catalysed by glucose-1-phosphate thymidylyltransferase: NNO_0479.
2) dTDP-glucose <=> dTDP-4-oxo-6-deoxy-D-glucose. dTDP-glucose <=> dTDP-4-oxo-6-deoxy-D-glucose + H2O (R06513, EC 4.2.1.46). Catalysed by dTDP-glucose 4,6-dehydratase: NNO_0478.
3) dTDP-4-oxo-6-deoxy-D-glucose <=> dTDP-4-dehydro-beta-L-rhamnose. Reaction R06514. No gene is listed for this step.
4) dTDP-4-dehydro-beta-L-rhamnose <=> dTDP-L-rhamnose. Reaction R02777. No gene is listed for this step.

Further reactions:
  trans-Anhydromevalonate 5-phosphate <=> Isopentenyl phosphate. trans-Anhydromevalonate 5-phosphate <=> Isopentenyl phosphate + CO2 (R12895, EC 4.1.1.126). Catalysed by flavin prenyltransferase: NNO_0824.
  2-Phosphoglycolate <=> Glycolate. 2-Phosphoglycolate + H2O <=> Glycolate + Orthophosphate (R01334, EC 3.1.3.18). Catalysed by phosphoglycolate phosphatase: NNO_0176, NNO_0583, NNO_1158.
  Glycolate + Oxygen <=> Glyoxylate + Hydrogen peroxide (R00475, EC 1.1.3.15). Catalysed by glycolate dehydrogenase FAD-linked subunit: NNO_0313; glycolate dehydrogenase iron-sulfur subunit: NNO_0369.
  Glycine <=> L-Serine. 5,10-Methylenetetrahydrofolate + Glycine + H2O <=> Tetrahydrofolate + L-Serine (R00945, EC 2.1.2.1). Catalysed by glycine hydroxymethyltransferase: NNO_0698.
  Glycine <=> Ammonia. Glycine + Tetrahydrofolate + NAD+ <=> 5,10-Methylenetetrahydrofolate + Ammonia + CO2 + NADH + H+ (R01221, EC 1.4.1.27). Catalysed by dihydrolipoyl dehydrogenase: NNO_1179.
  Demethylmenaquinol <=> Menaquinol. Demethylmenaquinol + S-Adenosyl-L-methionine <=> Menaquinol + S-Adenosyl-L-homocysteine (R09736, EC 2.1.1.163). Catalysed by demethylmenaquinone methyltransferase / 2-methoxy-6-polyprenyl-1,4-benzoquinol methylase: NNO_1737.
  4-Hydroxybenzoate + all-trans-Polyprenyl diphosphate <=> 4-Hydroxy-3-polyprenylbenzoate. all-trans-Polyprenyl diphosphate + 4-Hydroxybenzoate <=> 4-Hydroxy-3-polyprenylbenzoate + Diphosphate (R05000, EC 2.5.1.39). Catalysed by 4-hydroxybenzoate polyprenyltransferase: NNO_1942.
  4-Hydroxy-3-polyprenylbenzoate <=> 2-Polyprenylphenol. 2-Polyprenylphenol + CO2 <=> 4-Hydroxy-3-polyprenylbenzoate (R04985, EC 4.1.1.98). Catalysed by 4-hydroxy-3-polyprenylbenzoate decarboxylase: NNO_0915; flavin prenyltransferase: NNO_0824.
  2-Methoxy-6-all-trans-polyprenyl-1,4-benzoquinol <=> 5-Methoxy-2-methyl-3-(all-trans-polyprenyl)benzene-1,4-diol. S-Adenosyl-L-methionine + 2-Methoxy-6-all-trans-polyprenyl-1,4-benzoquinol <=> S-Adenosyl-L-homocysteine + 5-Methoxy-2-methyl-3-(all-trans-polyprenyl)benzene-1,4-diol (R09737, EC 2.1.1.201). Catalysed by demethylmenaquinone methyltransferase / 2-methoxy-6-polyprenyl-1,4-benzoquinol methylase: NNO_1737.
  D-Mannose 6-phosphate <=> D-Mannose 1-phosphate (R01818, EC 5.4.2.8). Catalysed by phosphomannomutase / phosphoglucomutase: NNO_1155; mannose-1-phosphate guanylyltransferase / phosphomannomutase: NNO_1213.
  D-Mannose 1-phosphate <=> GDP-mannose. GTP + D-Mannose 1-phosphate <=> Diphosphate + GDP-mannose (R00885, EC 2.7.7.13). Catalysed by mannose-1-phosphate guanylyltransferase: NNO_0321; mannose-1-phosphate guanylyltransferase / phosphomannomutase: NNO_1213.
  Anthraniloyl-CoA <=> 2-Methylquinolin-4-ol. Anthraniloyl-CoA + 2 Malonyl-CoA <=> 2-Methylquinolin-4-ol + 3 CO2 + 3 CoA (R12049, EC 2.3.1.-). Catalysed by acyl carrier protein: NNO_0288.
  Indoleglycerol phosphate <=> Indole. Indoleglycerol phosphate <=> Indole + D-Glyceraldehyde 3-phosphate (R02340, EC 4.2.1.20). Catalysed by tryptophan synthase alpha chain: NNO_0377; tryptophan synthase beta chain: NNO_1299.
  L-Methionine <=> S-Adenosyl-L-methionine. Orthophosphate + Diphosphate + S-Adenosyl-L-methionine <=> ATP + L-Methionine + H2O (R00177, EC 2.5.1.6). Catalysed by S-adenosylmethionine synthetase: NNO_1771.
  ADP-glucose <=> Amylose. ADP-glucose + Amylose <=> ADP + Amylose (R02421, EC 2.4.1.21). Catalysed by starch synthase: NNO_1207, NNO_1209.
  Amylose <=> Starch (R02110, EC 2.4.1.18). Catalysed by 1,4-alpha-glucan branching enzyme: NNO_1206.
  Chorismate <=> Prephenate (R01715, EC 5.4.99.5). Catalysed by chorismate mutase / prephenate dehydratase: NNO_1780.
  Prephenate <=> Phenylpyruvate. Prephenate <=> Phenylpyruvate + H2O + CO2 (R01373, EC 4.2.1.51). Catalysed by chorismate mutase / prephenate dehydratase: NNO_1780.
  Phenylpyruvate <=> L-Phenylalanine. L-Phenylalanine + 2-Oxoglutarate <=> Phenylpyruvate + L-Glutamate (R00694, EC 2.6.1.1, 2.6.1.9). Catalysed by aspartate aminotransferase: NNO_0816; histidinol-phosphate aminotransferase: NNO_1779.
  Siroheme <=> 12,18-Didecarboxysiroheme. Siroheme <=> 12,18-Didecarboxysiroheme + 2 CO2 (R12000, EC 4.1.1.111). Catalysed by siroheme decarboxylase: NNO_0554.
  L-Arogenate <=> L-Phenylalanine. L-Arogenate <=> L-Phenylalanine + H2O + CO2 (R00691, EC 4.2.1.51). Catalysed by chorismate mutase / prephenate dehydratase: NNO_1780.
